Transport, Outer Membrane Porin in Shuttleworthia satelles DSM 14600
Subsystem of EMBL GEMs Shuttleworthia satelles DSM 14600, a genome-scale metabolic model of Shuttleworthia satelles DSM 14600. It holds 29 reactions.
The model file names no subsystems; reactions are grouped by the subsystem or pathway that their identifiers have in BiGG, VMH, KEGG or MetaCyc, so a group may be only a fragment of its pathway.

1. 5-Dehydro-D-gluconate transport via diffusion (extracellular to periplasm) (5DGLCNtex)
   5-Dehydro-D-gluconate [extracellular space] <-> 5-Dehydro-D-gluconate [periplasm]

2. Adenine transport via diffusion (extracellular to periplasm) (ADEtex)
   Adenine [extracellular space] <-> Adenine [periplasm]

3. Agmatine transport via diffusion (extracellular to periplasm) (AGMtex)
   Agmatine [extracellular space] <-> Agmatine [periplasm]

4. L-arginine transport via diffusion (extracellular to periplasm) (ARGtex)
   L-Arginine [extracellular space] <-> L-Arginine [periplasm]

5. L-aspartate transport via diffusion (extracellular to periplasm) (ASPtex)
   L-Aspartate [extracellular space] <-> L-Aspartate [periplasm]

6. Cadmium (Cd+2) transport via diffusion (extracellular to periplasm) (CD2tex)
   Cadmium [extracellular space] <-> Cadmium [periplasm]

7. Citrate transport via diffusion (extracellular to periplasm) (CITtex)
   Citrate [extracellular space] <-> Citrate [periplasm]

8. Copper (Cu+2) transport via diffusion (extracellular to periplasm) (CU2tex)
   Cu2+ [extracellular space] <-> Cu2+ [periplasm]

9. D-arabinose transport via diffusion (extracellular to periplasm) (DARBtex)
   D Arabinose [extracellular space] <-> D Arabinose [periplasm]

10. Ethanol transport via diffusion (extracellular to periplasm) (ETOHtex)
   Ethanol [extracellular space] <-> Ethanol [periplasm]

11. D-gluconate transport via diffusion (extracellular to periplasm) (GLCNtex)
   D-Gluconate [extracellular space] <-> D-Gluconate [periplasm]

12. L-glutamate transport via diffusion (extracellular to periplasm) (GLUtex)
   L-Glutamate [extracellular space] <-> L-Glutamate [periplasm]

13. H2O transport via diffusion (extracellular to periplasm) (H2Otex)
   H2O [extracellular space] <-> H2O [periplasm]
   Genes: none (spontaneous)

14. L-idonate transport via diffusion (extracellular to periplasm) (IDONtex)
   L-Idonate [extracellular space] <-> L-Idonate [periplasm]

15. Potassium transport via diffusion (extracellular to periplasm) (Ktex)
   Potassium [extracellular space] <-> Potassium [periplasm]

16. L-alanyl-L-glutamate transport via diffusion (extracellular to periplasm) (LALALGLUtex)
   L-alanine-L-glutamate [extracellular space] <-> L-alanine-L-glutamate [periplasm]

17. L-Lyxose transport via diffusion (extracellular to periplasm) (LYXtex)
   L-Lyxose [extracellular space] <-> L-Lyxose [periplasm]

18. Melibiose transport via diffusion (extracellular to periplasm) (MELIBtex)
   Melibiose [extracellular space] <-> Melibiose [periplasm]

19. Magnesium (Mg+2) transport via diffusion (extracellular to periplasm) (MG2tex)
   Magnesium [extracellular space] <-> Magnesium [periplasm]

20. Manganese (Mn+2) transport via diffusion (extracellular to periplasm) (MNtex)
   Mn2+ [extracellular space] <-> Mn2+ [periplasm]

21. Ammonia transport via diffusion (extracellular to periplasm) (NH4tex)
   Ammonium [extracellular space] <-> Ammonium [periplasm]
   Genes: none (spontaneous)

22. Nitrite transport via diffusion (extracellular to periplasm) (NO2tex)
   Nitrite [extracellular space] <-> Nitrite [periplasm]

23. Propionate transport via diffusion (PPAtex)
   Propionate (n-C3:0) [extracellular space] <-> Propionate (n-C3:0) [periplasm]

24. L-proline transport via diffusion (extracellular to periplasm) (PROtex)
   L-Proline [extracellular space] <-> L-Proline [periplasm]

25. Quinate transport via diffusion (extracellular to periplasm) (QUIN2tex)
   Quinate [extracellular space] <-> Quinate [periplasm]

26. Ribose transport via diffusion (extracellular to periplasm) (RIBtex)
   D-Ribose [extracellular space] <-> D-Ribose [periplasm]

27. L-serine transport via diffusion (extracellular to periplasm) (SERtex)
   L-Serine [extracellular space] <-> L-Serine [periplasm]

28. Succinate transport via diffusion (extracellular to periplasm) (SUCCtex)
   Succinate [extracellular space] <-> Succinate [periplasm]

29. L-threonine transport via diffusion (extracellular to periplasm) (THRtex)
   L-Threonine [extracellular space] <-> L-Threonine [periplasm]